Organism: Rattus norvegicus
Category: Metabolic

Description:
A triglyceride (TG, triacylglycerol, TAG, or triacylglyceride) is an ester derived from glycerol and three fatty acids. Triglycerides are the main constituents of body fat in humans and other animals, as well as vegetable fat. They are also present in the blood to enable the bidirectional transference of adipose fat and blood glucose from the liver, and are a major component of human skin oils (Wikipedia). De novo biosynthesis of triglycerides is also known as the phosphatidic acid pathway, and it is mainly associated with the liver and adipose tissue. All membrane-localized enzymes are coloured dark green in the image. First, dihydroxyacetone phosphate (or glycerone phosphate) from glycolysis is used by the cytosolic enzyme glycerol-3-phosphate dehydrogenase [NAD(+)] to synthesize sn-glycerol 3-phosphate. Second, the mitochondrial outer membrane enzyme glycerol-3-phosphate acyltransferase esterifies an acyl-group to the sn-1 position of sn-glycerol 3-phosphate to form 1-acyl-sn-glycerol 3-phosphate (lysophosphatidic acid or LPA). The next three steps are localized to the endoplasmic reticulum membrane. The enzyme 1-acyl-sn-glycerol-3-phosphate acyltransferase converts LPA into phosphatidic acid (1,2-diacyl-sn-glycerol 3-phosphate) by esterifying an acyl-group to the sn-2 position of the glycerol backbone. Next, magnesium-dependent phosphatidate phosphatase catalyzes the conversion of phosphatidic acid into diacylglycerol. Last, the enzyme diacylglycerol O-acyltransferase synthesizes triacylglycerol from diacylglycerol and a fatty acyl-CoA.

Reactions:
1. NADH + Dihydroxyacetone phosphate + Hydrogen Ion => NAD + Glycerol 3-phosphate; catalysed by Glycerol-3-phosphate dehydrogenase [NAD(+)], cytoplasmic (Gpd1l)
2. Octanoyl-CoA + Glycerol 3-phosphate => Coenzyme A + LPA(8:0/0:0); catalysed by Glycerol-3-phosphate acyltransferase 2, mitochondrial (Gpat2)
3. Transport: LPA(8:0/0:0) [Mitochondrial Outer Membrane] => LPA(8:0/0:0) [Endoplasmic Reticulum Membrane]
4. LPA(8:0/0:0) + Anteisotridecanoyl-CoA => Coenzyme A + PA(8:0/a-13:0); catalysed by 1-acylglycerol-3-phosphate O-acyltransferase 1
5. Water + PA(8:0/a-13:0) => DG(8:0/a-13:0/0:0) + Phosphate; catalysed by Lipin 2
6. DG(8:0/a-13:0/0:0) + Isoeicosanoyl-CoA => Coenzyme A + TG(8:0/a-13:0/i-20:0); catalysed by Diacylglycerol O-acyltransferase (Dgat1)

Linked pathways:
Glycolysis via Dihydroxyacetone phosphate

Proteins:
Glycerol-3-phosphate dehydrogenase [NAD(+)] (Gpd1l, D3ZAP9); Glycerol-3-phosphate acyltransferase 2, mitochondrial (Gpat2, D3ZI76); 1-acylglycerol-3-phosphate O-acyltransferase 1; Lipin 2; Diacylglycerol O-acyltransferase 1 (Dgat1, Q9ERM3)

Metabolites:
Anteisotridecanoyl-CoA; Coenzyme A; DG(8:0/a-13:0/0:0); Dihydroxyacetone phosphate; Glycerol 3-phosphate; Hydrogen Ion; Isoeicosanoyl-CoA; LPA(8:0/0:0); NAD; NADH; Octanoyl-CoA; PA(8:0/a-13:0); Phosphate; TG(8:0/a-13:0/i-20:0); Water

Pathway: De Novo Triacylglycerol Biosynthesis TG(8:0/a-13:0/i-20:0) (SMP0106520, PW107561)